# Nucleotide metabolism - Coprinopsis cinerea (gray shag)
KEGG pathway cci01232
Organism: Coprinopsis cinerea (gray shag) (Eukaryotes > Fungi > Basidiomycetes > Agaricomycetes)
Projected from a reference pathway through KEGG orthologs, so not all of it need apply to this organism.
Class: Pathway map

Deoxyribonucleotide biosynthesis, ADP/GDP/CDP/UDP => dATP/dGTP/dCTP/dUTP (module M00053, complete in this genome):
Step 1: ADP => dADP. dADP + Thioredoxin disulfide + H2O <=> Thioredoxin + ADP (R02017, EC 1.17.4.1). Catalysed by ribonucleoside-diphosphate reductase subunit M1: CC1G_03383; ribonucleoside-diphosphate reductase subunit M2: CC1G_00200, CC1G_00201.
Step 2: dADP <=> dATP. ATP + dADP <=> ADP + dATP (R01137, EC 2.7.4.6). Catalysed by nucleoside-diphosphate kinase: CC1G_03855.
Step 3: New starting compound: GDP => dGDP. dGDP + Thioredoxin disulfide + H2O <=> GDP + Thioredoxin (R02019, EC 1.17.4.1). Catalysed by ribonucleoside-diphosphate reductase subunit M1: CC1G_03383; ribonucleoside-diphosphate reductase subunit M2: CC1G_00200, CC1G_00201.
Step 4: dGDP <=> dGTP. ATP + dGDP <=> ADP + dGTP (R01857, EC 2.7.4.6). Catalysed by nucleoside-diphosphate kinase: CC1G_03855.
Step 5: New starting compound: CDP => dCDP. dCDP + Thioredoxin disulfide + H2O <=> Thioredoxin + CDP (R02024, EC 1.17.4.1). Catalysed by ribonucleoside-diphosphate reductase subunit M1: CC1G_03383; ribonucleoside-diphosphate reductase subunit M2: CC1G_00200, CC1G_00201.
Step 6: dCDP <=> dCTP. ATP + dCDP <=> ADP + dCTP (R02326, EC 2.7.4.6). Catalysed by nucleoside-diphosphate kinase: CC1G_03855.
Step 7: New starting compound: UDP <=> dUDP. dUDP + Thioredoxin disulfide + H2O <=> Thioredoxin + UDP (R02018, EC 1.17.4.1). Catalysed by ribonucleoside-diphosphate reductase subunit M1: CC1G_03383; ribonucleoside-diphosphate reductase subunit M2: CC1G_00200, CC1G_00201.
Step 8: dUDP <=> dUTP. ATP + dUDP <=> ADP + dUTP (R02331, EC 2.7.4.6). Catalysed by nucleoside-diphosphate kinase: CC1G_03855.

Pyrimidine deoxyribonucleotide biosynthesis, UDP => dTTP (module M00938, complete in this genome):
Step 1: UDP <=> dUDP. Reaction R02018 (CC1G_03383, CC1G_00200, CC1G_00201), as in step 7 of module M00053.
Step 2: dUDP <=> dUTP. Reaction R02331 (CC1G_03855), as in step 8 of module M00053.
Step 3: dUTP => dUMP. dUTP + H2O <=> dUMP + Diphosphate (R02100, EC 3.6.1.23). Catalysed by dUTP diphosphatase: CC1G_00125.
Step 4: dUMP => dTMP. dUMP + 5,10-Methylenetetrahydrofolate <=> Dihydrofolate + dTMP (R02101, EC 2.1.1.45). Catalysed by thymidylate synthase: CC1G_01532.
Step 5: dTMP => dTDP. ATP + dTMP <=> ADP + dTDP (R02094, EC 2.7.4.9). Catalysed by dTMP kinase: CC1G_05920.
Step 6: dTDP <=> dTTP. ATP + dTDP <=> ADP + dTTP (R02093, EC 2.7.4.6). Catalysed by nucleoside-diphosphate kinase: CC1G_03855.

Adenine ribonucleotide biosynthesis, IMP => ADP,ATP (module M00049, complete in this genome):
Step 1: IMP => N6-(1,2-Dicarboxyethyl)-AMP. GTP + IMP + L-Aspartate <=> GDP + Orthophosphate + N6-(1,2-Dicarboxyethyl)-AMP (R01135, EC 6.3.4.4). Catalysed by adenylosuccinate synthase: CC1G_10072.
Step 2: N6-(1,2-Dicarboxyethyl)-AMP => AMP. N6-(1,2-Dicarboxyethyl)-AMP <=> Fumarate + AMP (R01083, EC 4.3.2.2). Catalysed by adenylosuccinate lyase: CC1G_08733.
Step 3: AMP <=> ADP. ATP + AMP <=> 2 ADP (R00127, EC 2.7.4.3). Catalysed by adenylate kinase: CC1G_06132; adenylate kinase: CC1G_03643. Alternatively: Nucleoside triphosphate + AMP <=> NDP + ADP (R00333, EC 2.7.4.10). Catalysed by nucleoside-triphosphate--adenylate kinase: CC1G_04198.
Step 4: ADP <=> ATP. ATP + NDP <=> ADP + Nucleoside triphosphate (R00331, EC 2.7.4.6). Catalysed by nucleoside-diphosphate kinase: CC1G_03855.

Guanine ribonucleotide biosynthesis, IMP => GDP,GTP (module M00050, complete in this genome):
Step 1: IMP => Xanthosine 5'-phosphate. IMP + NAD+ + H2O <=> Xanthosine 5'-phosphate + NADH + H+ (R01130, EC 1.1.1.205). Catalysed by IMP dehydrogenase: CC1G_09717.
Step 2: Xanthosine 5'-phosphate => GMP. ATP + Xanthosine 5'-phosphate + Ammonia <=> AMP + Diphosphate + GMP (R01230, EC 6.3.5.2). Catalysed by GMP synthase (glutamine-hydrolysing): CC1G_11893. Alternatively: ATP + Xanthosine 5'-phosphate + L-Glutamine + H2O <=> AMP + Diphosphate + GMP + L-Glutamate (R01231, EC 6.3.5.2). Catalysed by GMP synthase (glutamine-hydrolysing): CC1G_11893.
Step 3: GMP <=> GDP. ATP + GMP <=> ADP + GDP (R00332, EC 2.7.4.8). Catalysed by guanylate kinase: CC1G_13164.
Step 4: GDP <=> GTP. ATP + GDP <=> ADP + GTP (R00330, EC 2.7.4.6). Catalysed by nucleoside-diphosphate kinase: CC1G_03855.

Pyrimidine ribonucleotide biosynthesis, UMP => UDP/UTP,CDP/CTP (module M00052, complete in this genome):
Step 1: UMP <=> UDP. ATP + UMP <=> ADP + UDP (R00158, EC 2.7.4.14). Catalysed by UMP-CMP kinase: CC1G_11766.
Step 2: UDP <=> UTP. ATP + UDP <=> ADP + UTP (R00156, EC 2.7.4.6). Catalysed by nucleoside-diphosphate kinase: CC1G_03855.
Step 3: UTP => CTP. ATP + UTP + Ammonia <=> ADP + Orthophosphate + CTP (R00571, EC 6.3.4.2). Catalysed by CTP synthase: CC1G_05482. Alternatively: ATP + UTP + L-Glutamine + H2O <=> ADP + Orthophosphate + CTP + L-Glutamate (R00573, EC 6.3.4.2). Catalysed by CTP synthase: CC1G_05482.
Step 4: CTP <=> CDP. ATP + CDP <=> ADP + CTP (R00570, EC 2.7.4.6). Catalysed by nucleoside-diphosphate kinase: CC1G_03855.

Adenine ribonucleotide degradation, AMP => Urate (module M00958, partly present):
Step 1: AMP => IMP. AMP + H2O <=> IMP + Ammonia (R00181, EC 3.5.4.6). Catalysed by AMP deaminase: CC1G_03349.
Step 2: IMP => Inosine. IMP + H2O <=> Inosine + Orthophosphate (R01126, EC 3.1.3.5). Catalysed by 5'-nucleotidase: CC1G_05151, CC1G_09018.
Step 3: From the substrate of step 1: AMP => Adenosine. AMP + H2O <=> Adenosine + Orthophosphate (R00183, EC 3.1.3.5). Catalysed by 5'-nucleotidase: CC1G_05151, CC1G_09018.
Step 4: Adenosine => Inosine. Adenosine + H2O <=> Inosine + Ammonia (R01560, EC 3.5.4.4). Catalysed by adenosine deaminase CECR1: CC1G_01144.
Step 5: Inosine <=> Hypoxanthine. Inosine + Orthophosphate <=> Hypoxanthine + alpha-D-Ribose 1-phosphate (R01863, EC 2.4.2.1). Catalysed by purine-nucleoside phosphorylase: CC1G_09831.
Step 6: Hypoxanthine => Xanthine. Reaction R01768 or R01769. No gene is listed for this step.
Step 7: Xanthine => Urate. Reaction R02103 or R02107. No gene is listed for this step.

Guanine ribonucleotide degradation, GMP => Urate (module M00959, partly present):
Step 1: GMP => Guanosine. GMP + H2O <=> Guanosine + Orthophosphate (R01227, EC 3.1.3.5). Catalysed by 5'-nucleotidase: CC1G_05151, CC1G_09018.
Step 2: Guanosine <=> Guanine. Guanosine + Orthophosphate <=> Guanine + alpha-D-Ribose 1-phosphate (R02147, EC 2.4.2.1). Catalysed by purine-nucleoside phosphorylase: CC1G_09831.
Step 3: Guanine => Xanthine. Guanine + H2O <=> Xanthine + Ammonia (R01676, EC 3.5.4.3). Catalysed by guanine deaminase: CC1G_01018.
Step 4: Xanthine => Urate. Reaction R02103 or R02107. No gene is listed for this step.

Further reactions:
- ADP => AMP. ADP + H2O <=> AMP + Orthophosphate (R00122, EC 3.6.1.5). Catalysed by Golgi apyrase: CC1G_01031.
- Adenine <=> AMP. AMP + Diphosphate <=> Adenine + 5-Phospho-alpha-D-ribose 1-diphosphate (R00190, EC 2.4.2.7). Catalysed by adenine phosphoribosyltransferase: CC1G_00237.
- GDP => GMP. GDP + H2O <=> GMP + Orthophosphate (R00328, EC 3.6.1.5). Catalysed by Golgi apyrase: CC1G_01031.
- dGMP => Deoxyguanosine. dGMP + H2O <=> Deoxyguanosine + Orthophosphate (R01968, EC 3.1.3.5, 3.1.3.89). Catalysed by 5'-nucleotidase: CC1G_05151, CC1G_09018; 5'-deoxynucleotidase: CC1G_08366.
- Deoxyguanosine <=> Guanine. Deoxyguanosine + Orthophosphate <=> Guanine + 2-Deoxy-D-ribose 1-phosphate (R01969, EC 2.4.2.1). Catalysed by purine-nucleoside phosphorylase: CC1G_09831.
- dGMP <=> dGDP. ATP + dGMP <=> ADP + dGDP (R02090, EC 2.7.4.8). Catalysed by guanylate kinase: CC1G_13164.
- CDP => CMP. CDP + H2O <=> CMP + Orthophosphate (R00514, EC 3.6.1.5). Catalysed by Golgi apyrase: CC1G_01031.
- Uracil => UMP. UMP + Diphosphate <=> Uracil + 5-Phospho-alpha-D-ribose 1-diphosphate (R00966, EC 2.4.2.9). Catalysed by uracil phosphoribosyltransferase: CC1G_00435, CC1G_06659.
- UMP => Uridine. UMP + H2O <=> Uridine + Orthophosphate (R00963, EC 3.1.3.5). Catalysed by 5'-nucleotidase: CC1G_05151, CC1G_09018.
- Uridine => UMP. ATP + Uridine <=> ADP + UMP (R00964, EC 2.7.1.48). Catalysed by uridine kinase: CC1G_12413.
- Uridine => UMP. GTP + Uridine <=> GDP + UMP (R00968, EC 2.7.1.48). Catalysed by uridine kinase: CC1G_12413.
- Uridine <=> Uracil. Uridine + Orthophosphate <=> Uracil + alpha-D-Ribose 1-phosphate (R01876, EC 2.4.2.3). Catalysed by uridine phosphorylase: CC1G_05833.
- CMP => Cytidine. CMP + H2O <=> Cytidine + Orthophosphate (R00511, EC 3.1.3.5). Catalysed by 5'-nucleotidase: CC1G_05151, CC1G_09018.
- Cytidine => CMP. ATP + Cytidine <=> ADP + CMP (R00513, EC 2.7.1.48). Catalysed by uridine kinase: CC1G_12413.
- CMP <=> CDP. ATP + CMP <=> ADP + CDP (R00512, EC 2.7.4.14). Catalysed by UMP-CMP kinase: CC1G_11766.
- Cytidine => CMP. GTP + Cytidine <=> GDP + CMP (R00517, EC 2.7.1.48). Catalysed by uridine kinase: CC1G_12413.
- Cytidine => Uridine. Cytidine + H2O <=> Uridine + Ammonia (R01878, EC 3.5.4.5). Catalysed by cytidine deaminase: CC1G_03988.
- dCMP => dUMP. dCMP + H2O <=> dUMP + Ammonia (R01663, EC 3.5.4.12). Catalysed by dCMP deaminase: CC1G_01851.
- dUMP => dUDP. ATP + dUMP <=> ADP + dUDP (R02098, EC 2.7.4.9). Catalysed by dTMP kinase: CC1G_05920.
- dUMP => Deoxyuridine. dUMP + H2O <=> Deoxyuridine + Orthophosphate (R02102, EC 3.1.3.5, 3.1.3.89). Catalysed by 5'-nucleotidase: CC1G_05151, CC1G_09018; 5'-deoxynucleotidase: CC1G_08366.
- dCMP => Deoxycytidine. dCMP + H2O <=> Deoxycytidine + Orthophosphate (R01664, EC 3.1.3.5, 3.1.3.89). Catalysed by 5'-nucleotidase: CC1G_05151, CC1G_09018; 5'-deoxynucleotidase: CC1G_08366.
- dCMP <=> dCDP. ATP + dCMP <=> ADP + dCDP (R01665, EC 2.7.4.14). Catalysed by UMP-CMP kinase: CC1G_11766.
- Deoxycytidine => Deoxyuridine. Deoxycytidine + H2O <=> Deoxyuridine + Ammonia (R02485, EC 3.5.4.5). Catalysed by cytidine deaminase: CC1G_03988.
- dTMP => Thymidine. dTMP + H2O <=> Thymidine + Orthophosphate (R01569, EC 3.1.3.5, 3.1.3.89). Catalysed by 5'-nucleotidase: CC1G_05151, CC1G_09018; 5'-deoxynucleotidase: CC1G_08366.
- dTDP => dTMP. dTDP + H2O <=> dTMP + Orthophosphate (R02092, EC 3.6.1.5). Catalysed by Golgi apyrase: CC1G_01031.
- dTTP => dTDP. dTTP + H2O <=> dTDP + Orthophosphate (R02095, EC 3.6.1.5). Catalysed by Golgi apyrase: CC1G_01031.
- Adenosine <=> AMP. ATP + Adenosine <=> ADP + AMP (R00185, EC 2.7.1.20). Catalysed by adenosine kinase: CC1G_00634.
- Adenosine <=> Adenine. Adenosine + Orthophosphate <=> Adenine + alpha-D-Ribose 1-phosphate (R01561, EC 2.4.2.1). Catalysed by purine-nucleoside phosphorylase: CC1G_09831.
- Xanthosine 5'-phosphate => Xanthosine. Xanthosine 5'-phosphate + H2O <=> Xanthosine + Orthophosphate (R02719, EC 3.1.3.5). Catalysed by 5'-nucleotidase: CC1G_05151, CC1G_09018.
- Xanthosine <=> Xanthine. Xanthosine + Orthophosphate <=> Xanthine + alpha-D-Ribose 1-phosphate (R02297, EC 2.4.2.1). Catalysed by purine-nucleoside phosphorylase: CC1G_09831.
- ATP => ADP. ATP + H2O <=> ADP + Orthophosphate (R00086, EC 3.6.1.5). Catalysed by Golgi apyrase: CC1G_01031.
- GTP => GDP. GTP + H2O <=> GDP + Orthophosphate (R00335, EC 3.6.1.5). Catalysed by Golgi apyrase: CC1G_01031.
- UTP => UDP. UTP + H2O <=> UDP + Orthophosphate (R00159, EC 3.6.1.5). Catalysed by Golgi apyrase: CC1G_01031.
- CTP => CDP. CTP + H2O <=> CDP + Orthophosphate (R00569, EC 3.6.1.5). Catalysed by Golgi apyrase: CC1G_01031.
- XTP => Xanthosine 5'-phosphate. XTP + H2O <=> Xanthosine 5'-phosphate + Diphosphate (R02720, EC 3.6.1.66). Catalysed by XTP/dITP diphosphohydrolase: CC1G_08181.
- dIDP <=> dITP. ATP + dIDP <=> ADP + dITP (R03530, EC 2.7.4.6). Catalysed by nucleoside-diphosphate kinase: CC1G_03855.
- dITP => 2'-Deoxyinosine 5'-phosphate. dITP + H2O <=> 2'-Deoxyinosine 5'-phosphate + Diphosphate (R03531, EC 3.6.1.66). Catalysed by XTP/dITP diphosphohydrolase: CC1G_08181.
- 2'-Deoxyinosine 5'-phosphate => Deoxyinosine. 2'-Deoxyinosine 5'-phosphate + H2O <=> Deoxyinosine + Orthophosphate (R12958, EC 3.1.3.5, 3.1.3.89). Catalysed by 5'-nucleotidase: CC1G_05151, CC1G_09018; 5'-deoxynucleotidase: CC1G_08366.
- Deoxyinosine <=> Hypoxanthine. Deoxyinosine + Orthophosphate <=> Hypoxanthine + 2-Deoxy-D-ribose 1-phosphate (R02748, EC 2.4.2.1). Catalysed by purine-nucleoside phosphorylase: CC1G_09831.
- ITP => IDP. ITP + H2O <=> IDP + Orthophosphate (R00719, EC 3.6.1.5). Catalysed by Golgi apyrase: CC1G_01031.
- IDP <=> ITP. ATP + IDP <=> ADP + ITP (R00722, EC 2.7.4.6). Catalysed by nucleoside-diphosphate kinase: CC1G_03855.
- IDP => IMP. IDP + H2O <=> IMP + Orthophosphate (R00961, EC 3.6.1.5). Catalysed by Golgi apyrase: CC1G_01031.
- dAMP <=> dADP. ATP + dAMP <=> ADP + dADP (R01547, EC 2.7.4.3). Catalysed by adenylate kinase: CC1G_06132; adenylate kinase: CC1G_03643.
- dAMP => Deoxyadenosine. dAMP + H2O <=> Deoxyadenosine + Orthophosphate (R02088, EC 3.1.3.5, 3.1.3.89). Catalysed by 5'-nucleotidase: CC1G_05151, CC1G_09018; 5'-deoxynucleotidase: CC1G_08366.
- Deoxyadenosine => Deoxyinosine. Deoxyadenosine + H2O <=> Deoxyinosine + Ammonia (R02556, EC 3.5.4.4). Catalysed by adenosine deaminase CECR1: CC1G_01144.
- Deoxyadenosine <=> Adenine. Deoxyadenosine + Orthophosphate <=> Adenine + 2-Deoxy-D-ribose 1-phosphate (R02557, EC 2.4.2.1). Catalysed by purine-nucleoside phosphorylase: CC1G_09831.

Modules complete in this genome:
- Adenine ribonucleotide biosynthesis, IMP => ADP,ATP (M00049)
- Guanine ribonucleotide biosynthesis, IMP => GDP,GTP (M00050)
- Pyrimidine ribonucleotide biosynthesis, UMP => UDP/UTP,CDP/CTP (M00052)
- Deoxyribonucleotide biosynthesis, ADP/GDP/CDP/UDP => dATP/dGTP/dCTP/dUTP (M00053)
- Pyrimidine deoxyribonucleotide biosynthesis, UDP => dTTP (M00938)
